# Lysine degradation - Pseudomonas sp. Os17
KEGG pathway psos00310
Organism: Pseudomonas sp. Os17 (Prokaryotes > Bacteria > other Gammaproteobacteria > Pseudomonas)
The steps and any description are KEGG's general ones. This genome's genes are matched to them by orthology.
Class: Metabolism > Amino acid metabolism

Lysine degradation, bacteria, L-lysine => glutarate => succinate/acetyl-CoA (module M00957, complete in this genome):
1) L-Lysine => 5-Aminopentanamide. L-Lysine + Oxygen <=> 5-Aminopentanamide + CO2 + H2O (R00449, EC 1.13.12.2). Catalysed by lysine 2-monooxygenase: POS17_5602.
2) 5-Aminopentanamide => 5-Aminopentanoate. 5-Aminopentanamide + H2O <=> 5-Aminopentanoate + Ammonia (R02273, EC 3.5.1.30). Catalysed by 5-aminopentanamidase: POS17_5603.
3) 5-Aminopentanoate <=> 5-Oxopentanoate. 5-Aminopentanoate + 2-Oxoglutarate <=> 5-Oxopentanoate + L-Glutamate (R02274, EC 2.6.1.48). Catalysed by 4-aminobutyrate aminotransferase / (S)-3-amino-2-methylpropionate transaminase / 5-aminovalerate transaminase: POS17_4860; 5-aminovalerate/4-aminobutyrate aminotransferase: POS17_0189.
4) 5-Oxopentanoate <=> Glutarate. 5-Oxopentanoate + NAD+ + H2O <=> Glutarate + NADH + H+ (R02401, EC 1.2.1.20). Catalysed by succinate-semialdehyde dehydrogenase / glutarate-semialdehyde dehydrogenase: POS17_0188, POS17_3722.
5) Glutarate + 2-Oxoglutarate => (S)-2-Hydroxyglutarate + Succinate. Reaction R12216. No gene is listed for this step.
6) (S)-2-Hydroxyglutarate => 2-Oxoglutarate. (S)-2-Hydroxyglutarate + Quinone <=> 2-Oxoglutarate + Hydroquinone (R12217, EC 1.1.5.13). Catalysed by (S)-2-hydroxyglutarate dehydrogenase: POS17_2425.
7) From the product of step 4: Glutarate => Glutaryl-CoA. Glutarate + Succinyl-CoA <=> Glutaryl-CoA + Succinate (R13035, EC 2.8.3.-). Catalysed by glutaryl-CoA transferase: POS17_0125.
8) Glutaryl-CoA => Crotonoyl-CoA. Glutaryl-CoA + Electron-transferring flavoprotein <=> Crotonoyl-CoA + Reduced electron-transferring flavoprotein + CO2 (R02488, EC 1.3.8.6). Catalysed by glutaryl-CoA dehydrogenase: gcdH (POS17_0124).
9) Crotonoyl-CoA => (S)-3-Hydroxybutanoyl-CoA. (S)-3-Hydroxybutanoyl-CoA <=> Crotonoyl-CoA + H2O (R03026, EC 4.2.1.17). Catalysed by enoyl-CoA hydratase: POS17_3132, POS17_3069; 3-hydroxyacyl-CoA dehydrogenase / enoyl-CoA hydratase / 3-hydroxybutyryl-CoA epimerase: POS17_1846; 3-hydroxyacyl-CoA dehydrogenase / enoyl-CoA hydratase / 3-hydroxybutyryl-CoA epimerase / enoyl-CoA isomerase: fadB (POS17_1962).
10) (S)-3-Hydroxybutanoyl-CoA <=> Acetoacetyl-CoA. (S)-3-Hydroxybutanoyl-CoA + NAD+ <=> Acetoacetyl-CoA + NADH + H+ (R01975, EC 1.1.1.35). Catalysed by 3-hydroxyacyl-CoA dehydrogenase / enoyl-CoA hydratase / 3-hydroxybutyryl-CoA epimerase: POS17_1846; 3-hydroxyacyl-CoA dehydrogenase / enoyl-CoA hydratase / 3-hydroxybutyryl-CoA epimerase / enoyl-CoA isomerase: fadB.
11) Acetoacetyl-CoA => Acetyl-CoA. 2 Acetyl-CoA <=> CoA + Acetoacetyl-CoA (R00238, EC 2.3.1.9). Catalysed by acetyl-CoA C-acetyltransferase: POS17_3610, POS17_3071, POS17_2305, POS17_2909, POS17_0697, POS17_3796, POS17_1845, POS17_5249.

Lysine degradation, bacteria, L-lysine => D-lysine => succinate (module M00960, partly present):
1) L-Lysine <=> D-Lysine (R00460, EC 5.1.1.10). Catalysed by amino-acid racemase: POS17_3230.
2) D-Lysine <=> 6-Amino-2-oxohexanoate (R13034). Catalysed by D-lysine oxidase: POS17_2146.
3) 6-Amino-2-oxohexanoate => Delta1-Piperideine-2-carboxylate. 6-Amino-2-oxohexanoate <=> Delta1-Piperideine-2-carboxylate + H2O (R04175). Non-enzymatic.
4) Delta1-Piperideine-2-carboxylate => L-Pipecolate. L-Pipecolate + NADP+ <=> Delta1-Piperideine-2-carboxylate + NADPH + H+ (R02203, EC 1.5.1.21). Catalysed by delta1-piperideine-2-carboxylate reductase: POS17_3175, POS17_2151, POS17_1439.
5) L-Pipecolate => (S)-2,3,4,5-Tetrahydropyridine-2-carboxylate. (S)-2,3,4,5-Tetrahydropyridine-2-carboxylate <=> L-Pipecolate (R08414). Catalysed by L-pipecolate oxidase: POS17_0589.
6) (S)-2,3,4,5-Tetrahydropyridine-2-carboxylate => L-2-Aminoadipate 6-semialdehyde. Reaction R02317. No gene is listed for this step.
7) L-2-Aminoadipate 6-semialdehyde <=> L-2-Aminoadipate (R13037). Catalysed by L-aminoadipate-semialdehyde dehydrogenase: POS17_0588.
8) L-2-Aminoadipate <=> 2-Oxoadipate. L-2-Aminoadipate + 2-Oxoglutarate <=> 2-Oxoadipate + L-Glutamate (R01939, EC 2.6.1.39). Catalysed by 2-aminoadipate transaminase: POS17_4978.
9) 2-Oxoadipate => (R)-2-Hydroxyglutarate. 2-Oxoadipate + Oxygen <=> (R)-2-Hydroxyglutarate + CO2 (R13011, EC 1.13.11.93). Catalysed by 2-oxoadipate dioxygenase/decarboxylase: POS17_2209.
10) (R)-2-Hydroxyglutarate <=> 2-Oxoglutarate (R13036, EC 1.1.-.-). Catalysed by (R)-2-hydroxyglutarate dehydrogenase: POS17_2837.
11) 2-Oxoglutarate => Succinate. Reaction R12216. No gene is listed for this step.

Further reactions:
- [Dihydrolipoyllysine-residue succinyltransferase] S-glutaryldihydrolipoyllysine => Glutaryl-CoA. Glutaryl-CoA + Enzyme N6-(dihydrolipoyl)lysine <=> CoA + [Dihydrolipoyllysine-residue succinyltransferase] S-glutaryldihydrolipoyllysine (R02571, EC 2.3.1.61). Catalysed by 2-oxoglutarate dehydrogenase E2 component (dihydrolipoamide succinyltransferase): POS17_1740.
- Enzyme N6-(dihydrolipoyl)lysine => Enzyme N6-(lipoyl)lysine. Enzyme N6-(dihydrolipoyl)lysine + NAD+ <=> Enzyme N6-(lipoyl)lysine + NADH + H+ (R07618, EC 1.8.1.4). Catalysed by dihydrolipoyl dehydrogenase: POS17_2533, lpdA_2 (POS17_0273), lpdA_1 (POS17_1741).
- 5-Aminopentanal => 5-Aminopentanoate. 5-Aminopentanal + NAD+ + H2O <=> 5-Aminopentanoate + NADH + H+ (R12215, EC 1.2.1.19). Catalysed by aminobutyraldehyde dehydrogenase: POS17_1125, ydcW (POS17_1130).
- 4-Trimethylammoniobutanal => 4-Trimethylammoniobutanoate. 4-Trimethylammoniobutanal + NAD+ + H2O <=> 4-Trimethylammoniobutanoate + NADH + H+ (R03283, EC 1.2.1.3). Catalysed by aldehyde dehydrogenase (NAD+): xylC (POS17_3603), POS17_3802.
- 4-Trimethylammoniobutanoate => Carnitine. 4-Trimethylammoniobutanoate + 2-Oxoglutarate + Oxygen <=> Carnitine + Succinate + CO2 (R02397, EC 1.14.11.1). Catalysed by gamma-butyrobetaine dioxygenase: POS17_5690.

Modules complete in this genome:
- Lysine degradation, bacteria, L-lysine => glutarate => succinate/acetyl-CoA (M00957)
